D-fructuronate degradation in Enterococcus faecalis V583
Subsystem of Generated by homology with MetaCyc database (JunGeng/Microbiota-D3), a genome-scale metabolic model of Enterococcus faecalis V583. It holds 3 reactions and 9 genes.

1. D-mannonate dehydratase, EC 4.2.1.8
   D-mannonate => 2-dehydro-3-deoxy-D-gluconate + H2O  (system)
   Genes: NP_816743.1
   Rhea 20098; KEGG R05606

2. 2-keto-3-deoxygluconate kinase;2-dehydro-3-deoxygluconokinase;2-keto-3-deoxy-gluconate kinase;2-dehydro-3-deoxy-D-gluconate kinase;2-dehydro-3-deoxygluconate kinase, EC 2.7.1.178, 2.7.1.45
   2-dehydro-3-deoxy-D-gluconate + ATP => 2-dehydro-3-deoxy-D-gluconate 6-phosphate + ADP + H+  (system)
   Genes: NP_814210.1 or NP_814582.1 or NP_815923.1
   Rhea 14798; KEGG R01541

3. 2-dehydro-3-deoxy-D-gluconate-6-phosphate aldolase;2-keto-3-deoxygluconate 6-phosphate aldolase;2-dehydro-3-deoxy-phosphogluconate aldolase;2-dehydro-3-deoxy-D-gluconate-6-phosphate D-glyceraldehyde-3-phosphate-lyase (pyruvate-forming), EC 4.1.2.55, 4.1.2.14
   2-dehydro-3-deoxy-D-gluconate 6-phosphate => D-glyceraldehyde 3-phosphate + pyruvate  (system)
   Genes: NP_814209.1 or NP_814581.1 or NP_815924.1 or NP_816592.1 or NP_816742.1
   Rhea 17090; KEGG R05605